One subsystem of 2702.468 (emmamglass/bacterialvaginosis_interactions), a genome-scale metabolic model of Gardnerella vaginalis: 33 reactions and 5 genes.
The model file names no subsystems; reactions are grouped by the subsystem or pathway that their identifiers have in BiGG, VMH, KEGG or MetaCyc, so a group may be only a fragment of its pathway.
Identifiers like gva:HMPREF0424_0949 are KEGG genes, often of other species, which seem to stand in for this genome's matching genes.

- CoA + Palmitate + ATP => Palmitoyl-CoA + PPi + AMP + H+ in the cytosol. Acyl-Coenzyme A Ligase (EC 6.2.1.3), encoded by gva:HMPREF0424_0949 or gva:HMPREF0424_0812 or gva:HMPREF0424_0860.
- ATP + Acetyl-CoA + H2CO3 => Malonyl-CoA + ADP + Phosphate + H+ in the cytosol. ACCOACr (EC 6.4.1.2), encoded by gva:HMPREF0424_1199.
- H+ + Malonyl-CoA + ACP <=> CoA + Malonyl-acyl-carrierprotein- in the cytosol. FabD (EC 2.3.1.39, 2.3.1.85, 2.3.1.86), encoded by gva:HMPREF0424_1197.
- Myristoyl-ACP + Malonyl-acyl-carrierprotein- <=> 3-oxohexadecanoyl-acp + CO2 + ACP in the cytosol. 3-oxoacyl-[acyl-carrier-protein] synthase (EC 2.3.1.179, 2.3.1.180, 2.3.1.41), encoded by gva:HMPREF0424_1197.
- R-3-hydroxypalmitoyl-acyl-carrierprotein- + NADP + 2 H+ <=> NADPH + 3-oxohexadecanoyl-acp in the cytosol. (3R)-3-Hydroxypalmitoyl-[acyl-carrier-protein]:NADP+ oxidoreductase (EC 1.1.1.100, 2.3.1.85, 2.3.1.86), encoded by gva:HMPREF0424_1197.
- Acetyl-ACP + Malonyl-acyl-carrierprotein- <=> Acetoacetyl-ACP + CO2 + ACP in the cytosol. Acetoacetyl-[Acyl-Carrier Protein] Synthase (EC 2.3.1.179, 2.3.1.180, 2.3.1.41), encoded by gva:HMPREF0424_1197.
- (R)-3-Hydroxybutanoyl-[acyl-carrier protein] + NADP <=> NADPH + Acetoacetyl-ACP in the cytosol. (3R)-3-Hydroxybutanoyl-[acyl-carrier protein]:NADP+ oxidoreductase (EC 1.1.1.100, 2.3.1.85, 2.3.1.86), encoded by gva:HMPREF0424_1197.
- hexadecanoyl-acp + H+ + Malonyl-acyl-carrierprotein- <=> 3-Oxostearoyl-[acp] + CO2 + ACP in the cytosol. 3-Oxoacyl-[Acyl-Carrier-Protein] Synthase Homolog (EC 2.3.1.-, 2.3.1.179, 2.3.1.41), encoded by gva:HMPREF0424_1197.
- Dodecanoyl-ACP + Malonyl-acyl-carrierprotein- <=> CO2 + 3-oxotetradecanoyl-acp + ACP in the cytosol. Beta-Ketoacyl-Acp Synthetase (EC 2.3.1.179, 2.3.1.180, 2.3.1.41), encoded by gva:HMPREF0424_1197.
- HMA + NADP <=> 3-oxotetradecanoyl-acp + NADPH in the cytosol. 3-Oxo-Meristoyl-[Acyl-Carrier Protein] Reductase (EC 1.1.1.100, 2.3.1.85, 2.3.1.86), encoded by gva:HMPREF0424_1197.
- Decanoyl-ACP + Malonyl-acyl-carrierprotein- <=> CO2 + 3-oxododecanoyl-acp + ACP in the cytosol. 3-oxo-dodecanoyl-[acyl-carrier protein] synthase (EC 2.3.1.179, 2.3.1.180, 2.3.1.41), encoded by gva:HMPREF0424_1197.
- D-3-Hydroxydodecanoyl-[acp] + NADP <=> 3-oxododecanoyl-acp + NADPH in the cytosol. 3-Oxo-Dodecanoyl-[Acyl-Carrier Protein] Reductase (EC 1.1.1.100, 2.3.1.85, 2.3.1.86), encoded by gva:HMPREF0424_1197.
- Octanoyl-ACP + Malonyl-acyl-carrierprotein- <=> 3-oxodecanoyl-acp + CO2 + ACP in the cytosol. 3-oxo-decanoyl-[acyl-carrier protein] synthase (EC 2.3.1.179, 2.3.1.180, 2.3.1.41), encoded by gva:HMPREF0424_1197.
- (R)-3-Hydroxydecanoyl-[acyl-carrier protein] + NADP <=> NADPH + H+ + 3-oxodecanoyl-acp in the cytosol. (3R)-3-Hydroxydecanoyl-[acyl-carrier-protein]:NADP+ oxidoreductase (EC 1.1.1.100, 2.3.1.85, 2.3.1.86), encoded by gva:HMPREF0424_1197.
- Acetyl-CoA + ACP <=> CoA + Acetyl-ACP in the cytosol. 3-oxoacyl-[acyl-carrier-protein] synthase III, beta-ketoacyl-ACP synthase III / 3-ketoacyl-acyl carrier protein synthase III (KAS III) (EC 2.3.1.179, 2.3.1.180, 2.3.1.38), encoded by gva:HMPREF0424_1197.
- Butyryl-ACP + Malonyl-acyl-carrierprotein- <=> 3-Oxohexanoyl-[acp] + CO2 + ACP in the cytosol. 3-oxo-hexanoyl-[acyl-carrier protein] synthase (EC 2.3.1.179, 2.3.1.180, 2.3.1.41), encoded by gva:HMPREF0424_1197.
- NADP + D-3-Hydroxyhexanoyl-[acp] <=> NADPH + 3-Oxohexanoyl-[acp] in the cytosol. 3-Hydroxyhexanoyl-[Acyl-Carrier Protein] Reductase (EC 1.1.1.100, 2.3.1.85, 2.3.1.86), encoded by gva:HMPREF0424_1197.
- H+ + Hexanoyl-ACP + Malonyl-acyl-carrierprotein- <=> CO2 + 3-oxooctanoyl-acp + ACP in the cytosol. 3-oxo-octanoyl-[acyl-carrier protein] synthase (EC 2.3.1.179, 2.3.1.180, 2.3.1.41), encoded by gva:HMPREF0424_1197.
- (R)-3-Hydroxyoctanoyl-[acyl-carrier protein] + NADP <=> 3-oxooctanoyl-acp + NADPH + H+ in the cytosol. (3R)-3-Hydroxyoctanoyl-[acyl-carrier-protein]:NADP+ oxidoreductase (EC 1.1.1.100, 2.3.1.85, 2.3.1.86), encoded by gva:HMPREF0424_1197.
- Dodecanoyl-ACP + NAD <=> (2E)-Dodecenoyl-[acp] + NADH + 2 H+ in the cytosol. Trans Dodec-2-Enoyl-[Acp] Reductase (EC 1.3.1.9, 2.3.1.86), encoded by gva:HMPREF0424_1197.
- D-3-Hydroxydodecanoyl-[acp] <=> H2O + (2E)-Dodecenoyl-[acp] in the cytosol. Fatty-Acid Synthase (EC 2.3.1.85, 2.3.1.86, 4.2.1.58), encoded by gva:HMPREF0424_1197.
- Decanoyl-ACP + NAD <=> (2E)-Decenoyl-[acp] + NADH + 2 H+ in the cytosol. 2enoyl-acp reductase (c10:0) (EC 1.3.1.9, 2.3.1.86), encoded by gva:HMPREF0424_1197.
- (R)-3-Hydroxydecanoyl-[acyl-carrier protein] <=> H2O + H+ + (2E)-Decenoyl-[acp] in the cytosol. Fatty-Acid Synthase (EC 2.3.1.85, 2.3.1.86, 4.2.1.58), encoded by gva:HMPREF0424_1197.
- (R)-3-Hydroxyoctanoyl-[acyl-carrier protein] <=> (2E)-Octenoyl-[acp] + H2O in the cytosol. Fatty-Acid Synthase (EC 2.3.1.85, 2.3.1.86, 4.2.1.58), encoded by gva:HMPREF0424_1197.
- Octanoyl-ACP + NAD <=> NADH + H+ + (2E)-Octenoyl-[acp] in the cytosol. Trans Oct-2-Enoyl-[Acp] Reductase (EC 1.3.1.9, 2.3.1.86), encoded by gva:HMPREF0424_1197.
- HMA <=> (2E)-Tetradecenoyl-[acp] + H2O in the cytosol. Fatty-Acid Synthase (EC 2.3.1.85, 2.3.1.86, 4.2.1.59), encoded by gva:HMPREF0424_1197.
- NAD + Myristoyl-ACP <=> NADH + 2 H+ + (2E)-Tetradecenoyl-[acp] in the cytosol. C-acyltransferase(decarboxylating, oxoacyl- and enoyl-reducing) (EC 1.3.1.9, 2.3.1.86), encoded by gva:HMPREF0424_1197.
- NAD + hexadecanoyl-acp <=> (2E)-Hexadecenoyl-[acp] + NADH + H+ in the cytosol. 2enoyl-acp reductase (c16:0) (EC 1.3.1.9, 2.3.1.86), encoded by gva:HMPREF0424_1197.
- 2 H+ + R-3-hydroxypalmitoyl-acyl-carrierprotein- <=> H2O + (2E)-Hexadecenoyl-[acp] in the cytosol. Fatty-Acid Synthase (EC 2.3.1.85, 2.3.1.86, 4.2.1.61), encoded by gva:HMPREF0424_1197.
- Hexanoyl-ACP + NAD <=> (2E)-Hexenoyl-[acp] + NADH + H+ in the cytosol. Trans Hex-2-Enoyl-[Acp]-Reductase (EC 1.3.1.9, 2.3.1.86), encoded by gva:HMPREF0424_1197.
- D-3-Hydroxyhexanoyl-[acp] <=> H2O + (2E)-Hexenoyl-[acp] in the cytosol. Fatty-Acid Synthase (EC 2.3.1.85, 2.3.1.86, 4.2.1.58), encoded by gva:HMPREF0424_1197.
- Butyryl-ACP + NAD <=> But-2-enoyl-[acyl-carrier protein] + NADH + 2 H+ in the cytosol. 2enoyl-acp reductase (c4:0) (EC 1.3.1.9, 2.3.1.86), encoded by gva:HMPREF0424_1197.
- (R)-3-Hydroxybutanoyl-[acyl-carrier protein] <=> H2O + But-2-enoyl-[acyl-carrier protein] in the cytosol. Crotonoyl-[Acyl-Carrier-Protein] Hydratase (EC 4.2.1.58), encoded by gva:HMPREF0424_1197.

Subsystem: Fatty acid biosynthesis